Histidine metabolism in an organism or community that the file does not name
Subsystem of P1_B3 (Mvgnu/glyclact), a genome-scale metabolic model of an organism or community that the file does not name. It holds 10 reactions and 12 genes.
The model file names no subsystems; reactions are grouped by the subsystem or pathway that their identifiers have in BiGG, VMH, KEGG or MetaCyc, so a group may be only a fragment of its pathway.

- L-Glutamate + 3-(Imidazol-4-yl)-2-oxopropyl phosphate => 2-Oxoglutarate + L-Histidinol phosphate in the cytosol. Histidinol-phosphate transaminase (EC 2.6.1.9), no gene assigned. Rhea 23744, 23745; KEGG R03243; MetaNetX MNXR95852.
- H2O + L-Histidinol phosphate => L-Histidinol + Phosphate in the cytosol. Histidinol-phosphatase (EC 3.1.3.15), encoded by BBFJKGGH_00475 or BBFJKGGH_02581 or BBFJKGGH_04168. Rhea 14465, 14466; KEGG R03013; MetaNetX MNXR100642.
- H2O + L-Histidinol + 2 NAD+ => 3 H+ + L-Histidine + 2 NADH in the cytosol. Histidinol dehydrogenase (EC 1.1.1.23), encoded by BBFJKGGH_04489. Rhea 20641, 20642; KEGG R01158; MetaNetX MNXR100587.
- L-Histidine => Ammonium + Urocanate in the cytosol. Histidase r (EC 4.3.1.3), encoded by BBFJKGGH_00958. Rhea 21232, 21233; KEGG R01168; MetaNetX MNXR100639.
- H2O + Urocanate => 4-Imidazolone-5-propanoate in the cytosol. Urocanase (EC 4.2.1.49), encoded by BBFJKGGH_00959. Rhea 13101, 13102; KEGG R02914; MetaNetX MNXR105150.
- 4-Imidazolone-5-propanoate + H2O => N-Formimidoyl-L-glutamate in the cytosol. Imidazolonepropionase (EC 3.5.2.7), encoded by BBFJKGGH_00960. Rhea 23660, 23661; KEGG R02288; MetaNetX MNXR100896.
- 1-(5-Phosphoribosyl)-5-[(5-phosphoribosylamino)methylideneamino]imidazole-4-carboxamide <=> 5-[(5-phospho-1-deoxyribulos-1-ylamino)methylideneamino]-1-(5-phosphoribosyl)imidazole-4-carboxamide in the cytosol. 1-(5-phosphoribosyl)-5-[(5-phosphoribosylamino)methylideneamino)imidazole-4-carboxamide isomerase (EC 5.3.1.16), encoded by BBFJKGGH_04492. Rhea 15469, 15470; KEGG R04640; MetaNetX MNXR103169.
- ATP + Alpha-D-Ribose 5-phosphate <=> AMP + H+ + 5-Phospho-alpha-D-ribose 1-diphosphate in the cytosol. Phosphoribosylpyrophosphate synthetase (EC 2.7.6.1), encoded by BBFJKGGH_05232. MetaNetX MNXR103215.
- ATP + 5-Phospho-alpha-D-ribose 1-diphosphate => Diphosphate + 1-(5-Phosphoribosyl)-ATP in the cytosol. ATP phosphoribosyltransferase (EC 2.4.2.17), encoded by BBFJKGGH_04488. Rhea 18473, 18474; KEGG R01071; MetaNetX MNXR96132.
- H2O + 1-(5-Phosphoribosyl)-ATP => H+ + Diphosphate + 1-(5-Phosphoribosyl)-AMP in the cytosol. Phosphoribosyl-ATP pyrophosphatase (EC 3.6.1.31), encoded by BBFJKGGH_04494 or BBFJKGGH_05239. Rhea 22828, 22829; KEGG R04035; MetaNetX MNXR103155.